# Cardiolipin Biosynthesis CL(a-13:0/a-13:0/a-17:0/i-20:0) (SMP0043711, PW044615)

Organism: Homo sapiens
Category: Disease

## Summary
Cardiolipin (CL) is an important component of the inner mitochondrial membrane where it constitutes about 20% of the total lipid composition. It is essential for the optimal function of numerous enzymes that are involved in mitochondrial energy metabolism. (Wikipedia) Cardiolipin biosynthesis occurs mainly in the mitochondria, but there also exists an alternative synthesis route for CDP-diacylglycerol that takes place in the endoplasmic reticulum. This second route may supplement this pathway. All membrane-localized enzymes are coloured dark green in the image. First, dihydroxyacetone phosphate (or glycerone phosphate) from glycolysis is used by the cytosolic enzyme glycerol-3-phosphate dehydrogenase [NAD(+)] to synthesize sn-glycerol 3-phosphate. Second, the mitochondrial outer membrane enzyme glycerol-3-phosphate acyltransferase esterifies an acyl-group to the sn-1 position of sn-glycerol 3-phosphate to form 1-acyl-sn-glycerol 3-phosphate (lysophosphatidic acid or LPA). Third, the enzyme 1-acyl-sn-glycerol-3-phosphate acyltransferase converts LPA into phosphatidic acid (PA or 1,2-diacyl-sn-glycerol 3-phosphate) by esterifying an acyl-group to the sn-2 position of the glycerol backbone. PA is then transferred to the inner mitochondrial membrane to continue cardiolipin synthesis. Fourth, magnesium-dependent phosphatidate cytidylyltransferase catalyzes the conversion of PA into CDP-diacylglycerol. Fifth, CDP-diacylglycerol--glycerol-3-phosphate 3-phosphatidyltransferase synthesizes phosphatidylglycerophosphate (PGP). Sixth, phosphatidylglycerophosphatase and protein-tyrosine phosphatase dephosphorylates PGP to form phosphatidylglycerol (PG). Last, cardiolipin synthase catalyzes the synthesis of cardiolipin by transferring a phosphatidyl group from a second CDP-diacylglycerol to PG. It requires a divalent metal cation cofactor. Newly synthesized cardiolipins undergo remodeling, a process carried out by the enzyme tafazzin. A mutated tafazzin gene disrupts this post-synthetic remodeling and causes Barth syndrome (BTHS), an X-linked human disease (PMID: 16973164). BTHS patients seem to lack acyl specificity and consequently, many potential cardiolipin species can exist (PMID: 16226238).

## Reactions and transport
1. NADH + Dihydroxyacetone phosphate + Hydrogen Ion => NAD + Glycerol 3-phosphate; catalysed by Glycerol-3-phosphate dehydrogenase [NAD(+)], cytoplasmic (GPD1)
2. Anteisotridecanoyl-CoA + Glycerol 3-phosphate => Coenzyme A + LPA(a-13:0/0:0); catalysed by Glycerol-3-phosphate acyltransferase 1, mitochondrial (GPAM)
3. Anteisotridecanoyl-CoA + LPA(a-13:0/0:0) => Coenzyme A + PA(a-13:0/a-13:0); catalysed by 1-acyl-sn-glycerol-3-phosphate acyltransferase epsilon (AGPAT5)
4. Cytidine triphosphate + PA(a-13:0/a-13:0) => CDP-DG(a-13:0/a-13:0) + Pyrophosphate; catalysed by Phosphatidate cytidylyltransferase 2 (CDS2); EC 2.7.7.41
5. CDP-DG(a-13:0/a-13:0) + Glycerol 3-phosphate => Cytidine monophosphate + PGP(a-13:0/a-13:0); catalysed by CDP-diacylglycerol--glycerol-3-phosphate 3-phosphatidyltransferase, mitochondrial (PGS1); EC 2.7.8.5
6. Water + PGP(a-13:0/a-13:0) => Phosphate + PG(a-13:0/a-13:0); catalysed by Phosphatidylglycerophosphatase and protein-tyrosine phosphatase 1 (PTPMT1)
7. CDP-DG(a-17:0/i-20:0) + PG(a-13:0/a-13:0) => Cytidine monophosphate + CL(a-13:0/a-13:0/a-17:0/i-20:0); catalysed by Cardiolipin synthase (CRLS1)

## Linked pathways
Glycolysis via Dihydroxyacetone phosphate

## Proteins
Phosphatidate cytidylyltransferase 2 (CDS2, O95674); Cardiolipin synthase (CRLS1, Q9UJA2); CDP-diacylglycerol--glycerol-3-phosphate 3-phosphatidyltransferase, mitochondrial (PGS1, Q32NB8); Glycerol-3-phosphate acyltransferase 1, mitochondrial (GPAM, Q9HCL2); Glycerol-3-phosphate dehydrogenase [NAD(+)], cytoplasmic (GPD1, P21695); Phosphatidylglycerophosphatase and protein-tyrosine phosphatase 1 (PTPMT1, Q8WUK0); 1-acyl-sn-glycerol-3-phosphate acyltransferase epsilon (AGPAT5, Q9NUQ2)

## Metabolites
Anteisotridecanoyl-CoA; CDP-DG(a-13:0/a-13:0); CDP-DG(a-17:0/i-20:0); CL(a-13:0/a-13:0/a-17:0/i-20:0); Coenzyme A; Cytidine monophosphate; Cytidine triphosphate; Dihydroxyacetone phosphate; Glycerol 3-phosphate; Hydrogen Ion; LPA(a-13:0/0:0); NAD; NADH; PA(a-13:0/a-13:0); PG(a-13:0/a-13:0); PGP(a-13:0/a-13:0); Phosphate; Pyrophosphate; Water

## References
PMID 16678169, PMID 21173190, PMID 22409430, PMID 18238778, PMID 16460752, PMID 24549054, PMID 7772607, PMID 14702039, PMID 17974005